One subsystem of AGORA2 Escherichia coli O157 H7 str EC536, a genome-scale metabolic model of Escherichia coli O157 H7 str EC536, version 2.01: 16 reactions and 9 genes.

reaction | equation | compartment | EC | gene rule | PMID
1-deoxy-D-xylulose 5-phosphate synthase | Glyceraldehyde 3-phosphate + proton + Pyruvate => Carbon dioxide + 1-deoxy-D-xylulose 5-phosphate | cytosol | 4.1.3.37 | 702436.3.3329.peg | -
1-deoxy-D-xylulose reductoisomerase, reversible | 1-deoxy-D-xylulose 5-phosphate + proton + Nicotinamide adenine dinucleotide phosphate - reduced <=> 2-C-methyl-D-erythritol 4-phosphate + Nicotinamide adenine dinucleotide phosphate | cytosol | 1.1.1.267 | EC536_RS0108590 | -
2-C-methyl-D-erythritol 4-phosphate cytidylyltransferase | 2-C-methyl-D-erythritol 4-phosphate + CTP + proton => 4-(cytidine 5-diphospho)-2-C-methyl-D-erythritol + Diphosphate | cytosol | 2.7.7.60 | EC536_RS0107225 | -
4-(cytidine 5-diphospho)-2-C-methyl-D-erythritol kinase | 4-(cytidine 5-diphospho)-2-C-methyl-D-erythritol + ATP => 2-phospho-4-(cytidine 5-diphospho)-2-C-methyl-D-erythritol + ADP + proton | cytosol | 2.7.1.148 | EC536_RS0118370 | -
2-C-methyl-D-erythritol 2,4-cyclodiphosphate synthase | 2-phospho-4-(cytidine 5-diphospho)-2-C-methyl-D-erythritol => 2-C-methyl-D-erythritol 2,4-cyclodiphosphate + CMP | cytosol | 4.6.1.12 | EC536_RS0107220 | -
2C-methyl-D-erythritol 2,4 cyclodiphosphate dehydratase | 2-C-methyl-D-erythritol 2,4-cyclodiphosphate + Nicotinamide adenine dinucleotide - reduced => 1-hydroxy-2-methyl-2-(E)-butenyl 4-diphosphate + Water + Nicotinamide adenine dinucleotide | cytosol | 1.17.7.1 | EC536_RS0125295 | -
1-hydroxy-2-methyl-2-(E)-butenyl 4-diphosphate reductase (dmpp) | 1-hydroxy-2-methyl-2-(E)-butenyl 4-diphosphate + proton + Nicotinamide adenine dinucleotide - reduced => Dimethylallyl diphosphate + Water + Nicotinamide adenine dinucleotide | cytosol | 1.17.1.2 | EC536_RS0103735 | -
4-hydroxy-3-methylbut-2-enyl diphosphate reductase (NADP), reversible | 1-hydroxy-2-methyl-2-(E)-butenyl 4-diphosphate + proton + Nicotinamide adenine dinucleotide phosphate - reduced <=> Dimethylallyl diphosphate + Water + Nicotinamide adenine dinucleotide phosphate | cytosol | 1.17.1.2 | EC536_RS0103735 | -
1-hydroxy-2-methyl-2-(E)-butenyl 4-diphosphate reductase (ipdp) | 1-hydroxy-2-methyl-2-(E)-butenyl 4-diphosphate + proton + Nicotinamide adenine dinucleotide - reduced => Water + Isopentenyl diphosphate + Nicotinamide adenine dinucleotide | cytosol | 1.17.1.2 | EC536_RS0103735 | -
geranylgeranyltranstransferase | 2-trans,6-trans,10-trans-geranylgeranyl diphosphate(3-) + Isopentenyl diphosphate => all-trans-Pentaprenyl diphosphate + Diphosphate | cytosol | 2.5.1.81 | EC536_RS0109645 | -
trans-pentaprenyltranstransferase | Isopentenyl diphosphate + all-trans-Pentaprenyl diphosphate => all-trans-Hexaprenyl diphosphate + Diphosphate | cytosol | 2.5.1.90 | EC536_RS0109645 | -
trans-hexaprenyltranstransferase | all-trans-Hexaprenyl diphosphate + Isopentenyl diphosphate => all-trans-Heptaprenyl diphosphate + Diphosphate | cytosol | 2.5.1.30 | EC536_RS0109645 | -
all-trans-Heptaprenyltransferase | all-trans-Heptaprenyl diphosphate + Isopentenyl diphosphate => all-trans-Octaprenyl diphosphate + Diphosphate | cytosol | 2.5.1.90 | EC536_RS0109645 | -
prenyl transferase | Farnesyl diphosphate + 4 Isopentenyl diphosphate => all-trans-Heptaprenyl diphosphate + 4 Diphosphate | cytosol | 2.5.1.30 | - | -
isopentenyl-diphosphateNAD(P)+ oxidoreductase | 1-hydroxy-2-methyl-2-(E)-butenyl 4-diphosphate + proton + Nicotinamide adenine dinucleotide phosphate - reduced => Water + Isopentenyl diphosphate + Nicotinamide adenine dinucleotide phosphate | cytosol | 1.17.1.2 | EC536_RS0103735 | -
solanesyl-diphosphate:4-hydroxybenzoate nonaprenyltransferase | 4-hydroxybenzoate + all-trans-Nonaprenyl diphosphate; solanesyl diphosphate <=> Nonaprenyl-4-hydroxybenzoate + Diphosphate | cytosol | - | EC536_RS0113255 | -

Subsystem: Terpenoid backbone biosynthesis